Biosynthesis of secondary metabolites - Nitratidesulfovibrio vulgaris Hildenborough (part 2 of 2)
KEGG pathway dvu01110
Organism: Nitratidesulfovibrio vulgaris Hildenborough (Prokaryotes > Bacteria > Thermodesulfobacteriota > Nitratidesulfovibrio)
Projected from a reference pathway through KEGG orthologs, so not all of it need apply to this organism.

## Further reactions
  trans,trans-Farnesyl diphosphate <=> all-trans-Octaprenyl diphosphate. trans,trans-Farnesyl diphosphate + 5 Isopentenyl diphosphate <=> all-trans-Octaprenyl diphosphate + 5 Diphosphate (R09248, EC 2.5.1.90). Catalysed by octaprenyl-diphosphate synthase: ispB (DVU_3179).
  Acyl-carrier protein + Malonyl-CoA <=> Malonyl-[acyl-carrier protein]. Malonyl-CoA + Acyl-carrier protein <=> CoA + Malonyl-[acyl-carrier protein] (R01626, EC 2.3.1.39). Catalysed by [acyl-carrier-protein] S-malonyltransferase: fabD (DVU_1249).
  Acetyl-CoA <=> Malonyl-CoA. ATP + Acetyl-CoA + HCO3- <=> ADP + Orthophosphate + Malonyl-CoA (R00742, EC 6.4.1.2). Catalysed by acetyl-CoA carboxylase carboxyl transferase subunit alpha: DVU_2225.
  Acetate <=> Acetyl-CoA. ATP + Acetate + CoA <=> AMP + Diphosphate + Acetyl-CoA (R00235, EC 6.2.1.1). Catalysed by acetyl-CoA synthetase: acs (DVU_0748), DVU_2250, DVU_2969.
  Malonyl-CoA <=> Dodecanoyl-[acyl-carrier protein]. Malonyl-CoA + Acetyl-CoA <=> Dodecanoyl-[acyl-carrier protein] (R11671). Catalysed by 3-oxoacyl-[acyl-carrier protein] reductase: fabG (DVU_1206), DVU_2561, DVU_3137; enoyl-[acyl-carrier protein] reductase I: fabI (DVU_0794); [acyl-carrier-protein] S-malonyltransferase: fabD.
  L-Aspartate <=> Oxaloacetate. L-Aspartate + 2-Oxoglutarate <=> Oxaloacetate + L-Glutamate (R00355, EC 2.6.1.1). Catalysed by aspartate aminotransferase: aspB; aspartate aminotransferase: DVU_0841.
  Phosphoenolpyruvate + Glycerone <=> Pyruvate + Glycerone phosphate (R01012, EC 2.7.1.121). Catalysed by phosphoenolpyruvate---glycerone phosphotransferase subunit DhaK: DVU_0979.
  Glycerone phosphate <=> sn-Glycerol 1-phosphate. sn-Glycerol 1-phosphate + NAD+ <=> Glycerone phosphate + NADH + H+ (R05679, EC 1.1.1.261). Catalysed by glycerol-1-phosphate dehydrogenase [NAD(P)+]: DVUA0098.
  Glycerone phosphate <=> sn-Glycerol 1-phosphate. sn-Glycerol 1-phosphate + NADP+ <=> Glycerone phosphate + NADPH + H+ (R05680, EC 1.1.1.261). Catalysed by glycerol-1-phosphate dehydrogenase [NAD(P)+]: DVUA0098.
  Pyruvate <=> Phosphoenolpyruvate. ATP + Pyruvate + H2O <=> AMP + Phosphoenolpyruvate + Orthophosphate (R00199, EC 2.7.9.2). Catalysed by pyruvate, water dikinase: DVU_0152, DVU_0246, DVU_1833, DVU_2739, DVU_3214, DVU_3237.
  Pyruvate <=> Phosphoenolpyruvate. ATP + Pyruvate <=> ADP + Phosphoenolpyruvate (R00200, EC 2.7.1.40). Catalysed by pyruvate kinase: pyk (DVU_2514).
  Pyruvate <=> Acetyl-CoA. Pyruvate + CoA + NAD+ <=> Acetyl-CoA + CO2 + NADH + H+ (R00209, EC 1.2.1.104). Catalysed by dihydrolipoyl dehydrogenase: lpdA.
  Pyruvate <=> Acetyl-CoA. 2 Reduced ferredoxin + Acetyl-CoA + CO2 + 2 H+ <=> 2 Oxidized ferredoxin + Pyruvate + CoA (R01196, EC 1.2.7.1, 1.2.7.11). Catalysed by 2-oxoglutarate/2-oxoacid ferredoxin oxidoreductase subunit alpha: porA (DVU_1569), DVU_1945, DVU_3349; 2-oxoglutarate/2-oxoacid ferredoxin oxidoreductase subunit beta: porB (DVU_1570), DVU_1946, DVU_3348; pyruvate-ferredoxin/flavodoxin oxidoreductase: poR (DVU_3025).
  4-Coumarate <=> 4-Hydroxystyrene. 4-Coumarate <=> 4-Hydroxystyrene + CO2 (R02952, EC 4.1.1.102). Catalysed by flavin prenyltransferase: ubiX.
  3,4-Dihydroxy-L-phenylalanine <=> Dopamine. 3,4-Dihydroxy-L-phenylalanine <=> Dopamine + CO2 (R02080, EC 4.1.1.28). Catalysed by aromatic-L-amino-acid/L-tryptophan decarboxylase: DVU_0867.
  L-Tyrosine <=> 3-(4-Hydroxyphenyl)pyruvate. L-Tyrosine + 2-Oxoglutarate <=> 3-(4-Hydroxyphenyl)pyruvate + L-Glutamate (R00734, EC 2.6.1.1, 2.6.1.9). Catalysed by aspartate aminotransferase: aspB; histidinol-phosphate aminotransferase: hisC; aspartate aminotransferase: DVU_0841.
  L-Tyrosine <=> Tyramine. L-Tyrosine <=> Tyramine + CO2 (R00736, EC 4.1.1.28). Catalysed by aromatic-L-amino-acid/L-tryptophan decarboxylase: DVU_0867.
  Dimethylallyl diphosphate <=> tRNA containing 6-isopentenyladenosine. Dimethylallyl diphosphate + tRNA adenine <=> Diphosphate + tRNA containing 6-isopentenyladenosine (R01122, EC 2.5.1.75). Catalysed by tRNA dimethylallyltransferase: miaA (DVU_1533).
  Dimethylallyl diphosphate <=> 1-Hydroxy-2-methyl-2-butenyl 4-diphosphate. Dimethylallyl diphosphate + 2 Oxidized ferredoxin + H2O <=> 1-Hydroxy-2-methyl-2-butenyl 4-diphosphate + 2 Reduced ferredoxin + 2 H+ (R08210, EC 1.17.7.4). Catalysed by 4-hydroxy-3-methylbut-2-en-1-yl diphosphate reductase: ispH.
  Chorismate <=> 3-[(1-Carboxyvinyl)oxy]benzoate. Chorismate <=> 3-[(1-Carboxyvinyl)oxy]benzoate + H2O (R10666, EC 4.2.1.151). Catalysed by chorismate dehydratase: DVU_2758.
  3-[(1-Carboxyvinyl)oxy]benzoate <=> 6-Amino-6-deoxyfutalosine. S-Adenosyl-L-methionine + 3-[(1-Carboxyvinyl)oxy]benzoate + H2O <=> 6-Amino-6-deoxyfutalosine + L-Methionine + HCO3- (R10667, EC 2.5.1.120). Catalysed by aminodeoxyfutalosine synthase: DVU_2756.
  Dehypoxanthine futalosine <=> Cyclic dehypoxanthine futalosine. Dehypoxanthine futalosine + S-Adenosyl-L-methionine <=> Cyclic dehypoxanthine futalosine + 5'-Deoxyadenosine + L-Methionine (R08588, EC 1.21.98.1). Catalysed by cyclic dehypoxanthinyl futalosine synthase: DVU_2757.
  Cyclic dehypoxanthine futalosine <=> 1,4-Dihydroxy-6-naphthoate. Cyclic dehypoxanthine futalosine <=> 1,4-Dihydroxy-6-naphthoate + Glycerone (R08589, EC 4.1.99.29). Catalysed by 5,8-dihydroxy-2-naphthoate synthase: DVU_2755.
  6-Amino-6-deoxyfutalosine <=> Futalosine. 6-Amino-6-deoxyfutalosine + H2O <=> Futalosine + Ammonia (R10695, EC 3.5.4.40). Catalysed by aminodeoxyfutalosine deaminase: DVU_2900.
  Futalosine <=> Dehypoxanthine futalosine. Futalosine + H2O <=> Dehypoxanthine futalosine + Hypoxanthine (R08587, EC 3.2.2.26). Catalysed by futalosine hydrolase: DVU_3178.
  2-Oxoglutarate <=> Succinyl-CoA. 2 Reduced ferredoxin + Succinyl-CoA + CO2 + 2 H+ <=> 2 Oxidized ferredoxin + 2-Oxoglutarate + CoA (R01197, EC 1.2.7.11, 1.2.7.3). Catalysed by 2-oxoglutarate/2-oxoacid ferredoxin oxidoreductase subunit alpha: porA, DVU_1945, DVU_3349; 2-oxoglutarate/2-oxoacid ferredoxin oxidoreductase subunit beta: porB, DVU_1946, DVU_3348; 2-oxoglutarate ferredoxin oxidoreductase subunit delta: DVU_1944, DVU_3350; 2-oxoglutarate ferredoxin oxidoreductase subunit gamma: DVU_1947, DVU_3347.
  2-Oxoglutarate <=> Succinyl-CoA. 2-Oxoglutarate + CoA + NAD+ <=> Succinyl-CoA + CO2 + NADH + H+ (R08549, EC 1.2.1.105). Catalysed by dihydrolipoyl dehydrogenase: lpdA.
  L-Glutamate <=> 2-Oxoglutarate. 2 L-Glutamate + NADP+ <=> L-Glutamine + 2-Oxoglutarate + NADPH + H+ (R00114, EC 1.4.1.13). Catalysed by glutamate synthase (NADPH) large chain: DVU_3291; glutamate synthase (NADPH) small chain: DVU_1613, gltA (DVU_2476).
  L-Glutamate <=> L-Glutamyl 5-phosphate. ATP + L-Glutamate <=> ADP + L-Glutamyl 5-phosphate (R00239, EC 2.7.2.11). Catalysed by glutamate 5-kinase: proB (DVU_0930).
  L-Glutamate <=> N-Acetyl-L-glutamate. Acetyl-CoA + L-Glutamate <=> CoA + N-Acetyl-L-glutamate (R00259, EC 2.3.1.1). Catalysed by amino-acid N-acetyltransferase: DVU_1587; glutamate N-acetyltransferase / amino-acid N-acetyltransferase: argJ (DVU_0823).
  N-Acetyl-L-glutamate <=> N-Acetyl-L-glutamate 5-phosphate. ATP + N-Acetyl-L-glutamate <=> ADP + N-Acetyl-L-glutamate 5-phosphate (R02649, EC 2.7.2.8). Catalysed by acetylglutamate kinase: argB (DVU_1466).
  Heme <=> Heme O. Heme + H2O + trans,trans-Farnesyl diphosphate <=> Heme O + Diphosphate (R07411, EC 2.5.1.141). Catalysed by heme o synthase: DVU_1811.
  3-Phospho-D-glycerate <=> 3-Phospho-D-glyceroyl phosphate. ATP + 3-Phospho-D-glycerate <=> ADP + 3-Phospho-D-glyceroyl phosphate (R01512, EC 2.7.2.3). Catalysed by phosphoglycerate kinase: pgk (DVU_2529).
  3-Phospho-D-glycerate <=> 3-Phosphonooxypyruvate. 3-Phospho-D-glycerate + NAD+ <=> 3-Phosphonooxypyruvate + NADH + H+ (R01513, EC 1.1.1.95). Catalysed by D-3-phosphoglycerate dehydrogenase / 2-oxoglutarate reductase: DVU_0339.
  L-Serine <=> Pyruvate. L-Serine <=> Pyruvate + Ammonia (R00220, EC 4.3.1.17). Catalysed by L-serine dehydratase: DVU_2147.
  L-Cystathionine <=> L-Homocysteine. L-Cystathionine + H2O <=> L-Homocysteine + Ammonia + Pyruvate (R01286, EC 4.4.1.13). Catalysed by cysteine-S-conjugate beta-lyase: DVU_0171.
  L-Homocysteine <=> L-Methionine. 5-Methyltetrahydrofolate + L-Homocysteine <=> Tetrahydrofolate + L-Methionine (R00946, EC 2.1.1.13). Catalysed by 5-methyltetrahydrofolate--homocysteine methyltransferase: DVU_1585.
  2-(2'-Methylthio)ethylmalic acid <=> 3-(2'-Methylthio)ethylmalic acid (R08620, EC 4.2.1.170). Catalysed by 3-isopropylmalate/(R)-2-methylmalate dehydratase large subunit: DVU_2982.
  2-Oxo-5-methylthiopentanoic acid <=> Homomethionine. 2-Oxo-5-methylthiopentanoic acid + L-Amino acid <=> Homomethionine + 2-Oxo acid (R08622, EC 2.6.1.-). Catalysed by branched-chain amino acid aminotransferase: DVU_3047, ilvE.
  L-Homocysteine <=> L-Methionine. 5-Methyltetrahydropteroyltri-L-glutamate + L-Homocysteine <=> Tetrahydropteroyltri-L-glutamate + L-Methionine (R04405, EC 2.1.1.14). Catalysed by 5-methyltetrahydropteroyltriglutamate--homocysteine methyltransferase: metE (DVU_3371).
  D-Glycerate <=> 2-Phospho-D-glycerate. D-Glycerate + ATP <=> 2-Phospho-D-glycerate + ADP (R08572, EC 2.7.1.165). Catalysed by glycerate 2-kinase: DVU_0765.
  2-Phospho-D-glycerate <=> Phosphoenolpyruvate. 2-Phospho-D-glycerate <=> Phosphoenolpyruvate + H2O (R00658, EC 4.2.1.11). Catalysed by enolase 1/2/3: eno (DVU_0322).
  2-Phospho-D-glycerate <=> 3-Phospho-D-glycerate (R01518, EC 5.4.2.11, 5.4.2.12). Catalysed by 2,3-bisphosphoglycerate-dependent phosphoglycerate mutase: gpm (DVU_2935); 2,3-bisphosphoglycerate-independent phosphoglycerate mutase: gpmA (DVU_1619); 2,3-bisphosphoglycerate-independent phosphoglycerate mutase: DVU_0889.
  Ammonia <=> L-Glutamine. L-Glutamine + H2O <=> L-Glutamate + Ammonia (R00256, EC 3.5.1.2, 6.3.5.5). Catalysed by carbamoyl-phosphate synthase large subunit: carB; carbamoyl-phosphate synthase small subunit: carA; phosphoribosylformylglycinamidine synthase subunit PurQ / glutaminase: purQ (DVU_1622).
  L-Proline <=> (S)-1-Pyrroline-5-carboxylate. L-Proline + NAD+ <=> (S)-1-Pyrroline-5-carboxylate + NADH + H+ (R01248, EC 1.5.1.2). Catalysed by pyrroline-5-carboxylate reductase: proC (DVU_2332).
  L-Proline <=> (S)-1-Pyrroline-5-carboxylate. L-Proline + NADP+ <=> (S)-1-Pyrroline-5-carboxylate + NADPH + H+ (R01251, EC 1.5.1.2). Catalysed by pyrroline-5-carboxylate reductase: proC.
  L-Proline <=> (S)-1-Pyrroline-5-carboxylate. L-Proline + Quinone <=> (S)-1-Pyrroline-5-carboxylate + Hydroquinone (R01253, EC 1.5.5.2). Catalysed by RHH-type transcriptional regulator, proline utilization regulon repressor / proline dehydrogenase / delta 1-pyrroline-5-carboxylate dehydrogenase: putA (DVU_3319).
  ATP + Glycerol <=> ADP + sn-Glycerol 3-phosphate (R00847, EC 2.7.1.30). Catalysed by glycerol kinase: glpK (DVU_3134).
  CDP-diacylglycerol <=> Phosphatidylserine. CDP-diacylglycerol + L-Serine <=> CMP + Phosphatidylserine (R01800, EC 2.7.8.8). Catalysed by CDP-diacylglycerol---serine O-phosphatidyltransferase: pssA (DVU_2980).
  Phosphatidylserine <=> Phosphatidylethanolamine. Phosphatidylserine <=> Phosphatidylethanolamine + CO2 (R02055, EC 4.1.1.65). Catalysed by phosphatidylserine decarboxylase: DVU_2979.
  Phosphatidate <=> CDP-diacylglycerol. CTP + Phosphatidate <=> Diphosphate + CDP-diacylglycerol (R01799, EC 2.7.7.41). Catalysed by phosphatidate cytidylyltransferase: cdsA (DVU_0868).
  Phosphatidate <=> 1-Acyl-sn-glycerol 3-phosphate. Phosphatidate + CoA <=> 1-Acyl-sn-glycerol 3-phosphate + Acyl-CoA (R02241, EC 2.3.1.51). Catalysed by 1-acyl-sn-glycerol-3-phosphate acyltransferase: DVU_1688.
  1,2-Diacyl-sn-glycerol <=> Phosphatidate. ATP + 1,2-Diacyl-sn-glycerol <=> ADP + Phosphatidate (R02240, EC 2.7.1.107). Catalysed by diacylglycerol kinase (ATP): dgkA (DVU_3377).
  ADP <=> ATP. ATP + NDP <=> ADP + Nucleoside triphosphate (R00331, EC 2.7.4.6). Catalysed by nucleoside-diphosphate kinase: ndk (DVU_2333).
  L-Glutamate 5-semialdehyde <=> L-Glutamyl 5-phosphate. L-Glutamate 5-semialdehyde + Orthophosphate + NADP+ <=> L-Glutamyl 5-phosphate + NADPH + H+ (R03313, EC 1.2.1.41). Catalysed by glutamate-5-semialdehyde dehydrogenase: proA (DVU_1953).
  N-Acetyl-L-glutamate 5-semialdehyde <=> N-Acetyl-L-glutamate 5-phosphate. N-Acetyl-L-glutamate 5-semialdehyde + Orthophosphate + NADP+ <=> N-Acetyl-L-glutamate 5-phosphate + NADPH + H+ (R03443, EC 1.2.1.38). Catalysed by N-acetyl-gamma-glutamyl-phosphate reductase: argC (DVU_0492).
  sn-Glycerol 3-phosphate <=> Glycerone phosphate. sn-Glycerol 3-phosphate + NAD+ <=> Glycerone phosphate + NADH + H+ (R00842, EC 1.1.1.94). Catalysed by glycerol-3-phosphate dehydrogenase (NAD(P)+): gpsA (DVU_3159).
  sn-Glycerol 3-phosphate <=> Glycerone phosphate. sn-Glycerol 3-phosphate + NADP+ <=> Glycerone phosphate + NADPH + H+ (R00844, EC 1.1.1.94). Catalysed by glycerol-3-phosphate dehydrogenase (NAD(P)+): gpsA.
  sn-Glycerol 3-phosphate <=> Glycerone phosphate. sn-Glycerol 3-phosphate + FAD <=> Glycerone phosphate + FADH2 (R00848, EC 1.1.5.3). Catalysed by glycerol-3-phosphate dehydrogenase: DVU_1940, DVU_2673, DVU_3132; glycerol-3-phosphate dehydrogenase subunit B: DVU_1939.
  sn-Glycerol 3-phosphate <=> 1-Acyl-sn-glycerol 3-phosphate. Acyl phosphate + sn-Glycerol 3-phosphate <=> 1-Acyl-sn-glycerol 3-phosphate + Orthophosphate (R12241, EC 2.3.1.275). Catalysed by acyl phosphate:glycerol-3-phosphate acyltransferase: DVU_3208.
  D-Ribulose 5-phosphate <=> D-Xylulose 5-phosphate (R01529, EC 5.1.3.1). Catalysed by ribulose-phosphate 3-epimerase: rpe (DVU_2531).
  2-Polyprenyl-6-methoxy-1,4-benzoquinone <=> 2-Polyprenyl-3-methyl-6-methoxy-1,4-benzoquinone. 2-Polyprenyl-6-methoxy-1,4-benzoquinone + S-Adenosyl-L-methionine <=> 2-Polyprenyl-3-methyl-6-methoxy-1,4-benzoquinone + S-Adenosyl-L-homocysteine (R08774). Catalysed by demethylmenaquinone methyltransferase / 2-methoxy-6-polyprenyl-1,4-benzoquinol methylase: ubiE.
  D-Fructose 6-phosphate <=> D-Fructose 1,6-bisphosphate. ATP + D-Fructose 6-phosphate <=> ADP + D-Fructose 1,6-bisphosphate (R00756, EC 2.7.1.11). Catalysed by 6-phosphofructokinase 1: pfkA (DVU_2061).
  D-Fructose 1,6-bisphosphate <=> Glycerone phosphate + D-Glyceraldehyde 3-phosphate (R01068, EC 4.1.2.13). Catalysed by fructose-bisphosphate aldolase, class II: fba (DVU_2143); fructose-bisphosphate aldolase / 2-amino-3,7-dideoxy-D-threo-hept-6-ulosonate synthase: DVU_0460.
  D-Glyceraldehyde 3-phosphate <=> Glycerone phosphate (R01015, EC 5.3.1.1). Catalysed by triosephosphate isomerase (TIM): tpiA (DVU_1677).
  D-Glyceraldehyde 3-phosphate <=> 3-Phospho-D-glyceroyl phosphate. D-Glyceraldehyde 3-phosphate + Orthophosphate + NAD+ <=> 3-Phospho-D-glyceroyl phosphate + NADH + H+ (R01061, EC 1.2.1.12). Catalysed by glyceraldehyde 3-phosphate dehydrogenase (phosphorylating): gap-1 (DVU_0565), gap-2 (DVU_2144).
  D-Glyceraldehyde 3-phosphate + D-Fructose 6-phosphate <=> D-Erythrose 4-phosphate + D-Xylulose 5-phosphate. D-Fructose 6-phosphate + D-Glyceraldehyde 3-phosphate <=> D-Erythrose 4-phosphate + D-Xylulose 5-phosphate (R01067, EC 2.2.1.1). Catalysed by transketolase: tkt (DVU_2530).
  D-Glyceraldehyde 3-phosphate + Sedoheptulose 7-phosphate <=> D-Xylulose 5-phosphate + D-Ribose 5-phosphate. Sedoheptulose 7-phosphate + D-Glyceraldehyde 3-phosphate <=> D-Ribose 5-phosphate + D-Xylulose 5-phosphate (R01641, EC 2.2.1.1). Catalysed by transketolase: tkt.
  D-Ribose 5-phosphate <=> 5-Phospho-alpha-D-ribose 1-diphosphate. ATP + D-Ribose 5-phosphate <=> AMP + 5-Phospho-alpha-D-ribose 1-diphosphate (R01049, EC 2.7.6.1). Catalysed by ribose-phosphate pyrophosphokinase: prsA (DVU_1575).
  D-Ribose 5-phosphate <=> D-Ribulose 5-phosphate (R01056, EC 5.3.1.6). Catalysed by ribose 5-phosphate isomerase B: DVU_1580.
  D-Glyceraldehyde 3-phosphate + Sedoheptulose 7-phosphate <=> D-Erythrose 4-phosphate + D-Fructose 6-phosphate. Sedoheptulose 7-phosphate + D-Glyceraldehyde 3-phosphate <=> D-Erythrose 4-phosphate + D-Fructose 6-phosphate (R08575, EC 2.2.1.2). Catalysed by transaldolase: DVU_1658.
  D-Fructose 6-phosphate <=> D-Fructose 1,6-bisphosphate. D-Fructose 1,6-bisphosphate + H2O <=> D-Fructose 6-phosphate + Orthophosphate (R00762, EC 3.1.3.11). Catalysed by fructose-1,6-bisphosphatase II: glpX (DVU_1539); fructose-1,6-bisphosphatase I: fbp (DVU_1841).
  L-Aspartate 4-semialdehyde + 6-Deoxy-5-ketofructose 1-phosphate <=> 2-Amino-3,7-dideoxy-D-threo-hept-6-ulosonic acid. L-Aspartate 4-semialdehyde + 6-Deoxy-5-ketofructose 1-phosphate <=> 2-Amino-3,7-dideoxy-D-threo-hept-6-ulosonic acid + Hydroxypyruvaldehyde phosphate (R08568, EC 2.2.1.10). Catalysed by fructose-bisphosphate aldolase / 2-amino-3,7-dideoxy-D-threo-hept-6-ulosonate synthase: DVU_0460.
  2-Amino-3,7-dideoxy-D-threo-hept-6-ulosonic acid <=> 3-Dehydroquinate. 2-Amino-3,7-dideoxy-D-threo-hept-6-ulosonic acid + H2O + NAD+ <=> 3-Dehydroquinate + Ammonia + NADH + H+ (R08569, EC 1.4.1.24). Catalysed by 3-dehydroquinate synthase II: DVU_0461.
  L-2-Aminoadipate <=> 2-Oxoadipate. L-2-Aminoadipate + 2-Oxoglutarate <=> 2-Oxoadipate + L-Glutamate (R01939, EC 2.6.1.39). Catalysed by 2-aminoadipate transaminase: DVU_2364.
  2-Oxoadipate <=> Glutaryl-CoA. 2-Oxoadipate + CoA + NAD+ <=> Glutaryl-CoA + CO2 + NADH + H+ (R01933, EC 1.2.1.-). Catalysed by dihydrolipoyl dehydrogenase: lpdA.
  Indole <=> L-Tryptophan. L-Serine + Indole <=> L-Tryptophan + H2O (R00674, EC 4.2.1.20). Catalysed by tryptophan synthase alpha chain: trpA; tryptophan synthase beta chain: trpB-1, trpB-2.
  L-Arginine <=> Agmatine. L-Arginine <=> Agmatine + CO2 (R00566, EC 4.1.1.19). Catalysed by arginine decarboxylase: speA (DVU_0417).
  Agmatine <=> N1-[(S)-3-amino-3-carboxypropyl]agmatine. N1-[(S)-3-amino-3-carboxypropyl]agmatine + NADP+ + H2O <=> Agmatine + L-Aspartate 4-semialdehyde + NADPH + H+ (R13291, EC 1.5.1.55). Catalysed by carboxyaminopropylagmatine dehydrogenase: lys1 (DVU_0418).
  N1-[(S)-3-amino-3-carboxypropyl]agmatine <=> N1-(3-Aminopropyl)agmatine. N1-[(S)-3-amino-3-carboxypropyl]agmatine <=> N1-(3-Aminopropyl)agmatine + CO2 (R13284, EC 4.1.1.127). Catalysed by carboxyaminopropylagmatine decarboxylase: nspC (DVU_0419).
  N1-(3-Aminopropyl)agmatine <=> Spermidine. N1-(3-Aminopropyl)agmatine + H2O <=> Spermidine + Urea (R10347, EC 3.5.3.24). Catalysed by N1-aminopropylagmatine ureohydrolase: DVU_0421.
  Prephenate <=> 3-(4-Hydroxyphenyl)pyruvate. Prephenate + NAD+ <=> 3-(4-Hydroxyphenyl)pyruvate + CO2 + NADH + H+ (R01728, EC 1.3.1.12). Catalysed by prephenate dehydrogenase: DVU_0464.
  Isocitrate <=> Oxalosuccinate. Isocitrate + NADP+ <=> Oxalosuccinate + NADPH + H+ (R01899, EC 1.1.1.42). Catalysed by isocitrate dehydrogenase: icd (DVU_0477).
  Oxalosuccinate <=> 2-Oxoglutarate. Oxalosuccinate <=> 2-Oxoglutarate + CO2 (R00268, EC 1.1.1.42). Catalysed by isocitrate dehydrogenase: icd.
  (S)-Malate <=> Fumarate. (S)-Malate <=> Fumarate + H2O (R01082, EC 4.2.1.2). Catalysed by fumarate hydratase subunit alpha: DVU_3264; fumarate hydratase subunit beta: DVU_3265; fumarate hydratase, class II: fumC (DVU_0080).
  D-Glucose 1-phosphate <=> alpha-D-Glucose 6-phosphate (R00959, EC 5.4.2.2). Catalysed by phosphoglucomutase: pgm (DVU_1428); phosphomannomutase / phosphoglucomutase: DVU_0685.
  alpha-D-Glucose 6-phosphate <=> beta-D-Glucose 6-phosphate (R02739, EC 5.3.1.9). Catalysed by glucose-6-phosphate isomerase: pgi (DVU_3222).
  D-Glucono-1,5-lactone 6-phosphate <=> 6-Phospho-D-gluconate. D-Glucono-1,5-lactone 6-phosphate + H2O <=> 6-Phospho-D-gluconate (R02035, EC 3.1.1.31). Catalysed by 6-phosphogluconolactonase: pgl (DVU_2313).
  alpha-D-Glucose 6-phosphate <=> beta-D-Fructose 6-phosphate (R02740, EC 5.3.1.9). Catalysed by glucose-6-phosphate isomerase: pgi.
  alpha-D-Glucose 6-phosphate <=> D-Fructose 6-phosphate (R13199, EC 5.3.1.9). Catalysed by glucose-6-phosphate isomerase: pgi.
  D-Glucose 1-phosphate <=> D-Glucose 6-phosphate (R08639, EC 5.4.2.2). Catalysed by phosphoglucomutase: pgm; phosphomannomutase / phosphoglucomutase: DVU_0685.
  D-Glucose 6-phosphate <=> D-Glucose. ATP + D-Glucose <=> ADP + D-Glucose 6-phosphate (R00299, EC 2.7.1.2). Catalysed by glucokinase: DVU_1035.
  D-Glucose 6-phosphate <=> D-Fructose 6-phosphate (R00771, EC 5.3.1.9). Catalysed by glucose-6-phosphate isomerase: pgi.
  1D-myo-Inositol 3-phosphate <=> myo-Inositol. 1D-myo-Inositol 3-phosphate + H2O <=> myo-Inositol + Orthophosphate (R01187, EC 3.1.3.25). Catalysed by myo-inositol-1(or 4)-monophosphatase: suhB (DVU_1680).
  Starch <=> D-Glucose 1-phosphate. Starch + Orthophosphate <=> Amylose + D-Glucose 1-phosphate (R02111, EC 2.4.1.1). Catalysed by glycogen phosphorylase: DVU_2349; 4-alpha-glucanotransferase: malQ (DVU_3148).
  Succinate <=> Succinyl-CoA. ATP + Succinate + CoA <=> ADP + Orthophosphate + Succinyl-CoA (R00405, EC 6.2.1.5). Catalysed by succinyl-CoA synthetase alpha subunit: sucCD (DVU_2137).
  Succinate <=> Fumarate. Quinone + Succinate <=> Hydroquinone + Fumarate (R02164, EC 1.3.5.1). Catalysed by succinate dehydrogenase flavoprotein subunit: fdrA (DVU_3262); succinate dehydrogenase iron-sulfur subunit: DVU_2674; succinate dehydrogenase iron-sulfur subunit: frdB (DVU_3263); succinate dehydrogenase subunit C: frdC (DVU_3261).
  L-Threonine <=> Glycine. L-Threonine <=> Glycine + Acetaldehyde (R00751, EC 4.1.2.48). Catalysed by threonine aldolase: ltaE (DVU_1878).
  Aminofructose 6-phosphate <=> Iminoerythrose 4-phosphate. Aminofructose 6-phosphate + D-Ribose 5-phosphate <=> Iminoerythrose 4-phosphate + Sedoheptulose 7-phosphate (R06590, EC 2.2.1.1). Catalysed by transketolase: tkt.
  AMP <=> ADP. ATP + AMP <=> 2 ADP (R00127, EC 2.7.4.3). Catalysed by adenylate kinase: adk (DVU_1932).
  IMP <=> 1-(5'-Phosphoribosyl)-5-formamido-4-imidazolecarboxamide. IMP + H2O <=> 1-(5'-Phosphoribosyl)-5-formamido-4-imidazolecarboxamide (R01127, EC 3.5.4.10). Catalysed by phosphoribosylaminoimidazolecarboxamide formyltransferase / IMP cyclohydrolase: DVU_3206.
  IMP <=> Xanthosine 5'-phosphate. IMP + NAD+ + H2O <=> Xanthosine 5'-phosphate + NADH + H+ (R01130, EC 1.1.1.205). Catalysed by IMP dehydrogenase: guaB (DVU_1044).
  Xanthosine 5'-phosphate <=> Xanthine. Xanthosine 5'-phosphate + Diphosphate <=> Xanthine + 5-Phospho-alpha-D-ribose 1-diphosphate (R02142, EC 2.4.2.22, 2.4.2.8). Catalysed by hypoxanthine phosphoribosyltransferase: hpt (DVU_1588); xanthine phosphoribosyltransferase: gpt (DVU_1066).
  Xanthosine 5'-phosphate <=> Xanthosine. Xanthosine 5'-phosphate + H2O <=> Xanthosine + Orthophosphate (R02719, EC 3.1.3.5). Catalysed by 5'/3'-nucleotidase: surE (DVU_2142).
  Xanthosine <=> Xanthine. Xanthosine + Orthophosphate <=> Xanthine + alpha-D-Ribose 1-phosphate (R02297, EC 2.4.2.1). Catalysed by purine-nucleoside phosphorylase: deoD (DVU_2230).
  L-Asparagine <=> L-Aspartate. L-Asparagine + H2O <=> L-Aspartate + Ammonia (R00485, EC 3.5.1.1). Catalysed by L-asparaginase / beta-aspartyl-peptidase: DVU_2242.
  Sulfate <=> Adenylyl sulfate. ATP + Sulfate <=> Diphosphate + Adenylyl sulfate (R00529, EC 2.7.7.4). Catalysed by sulfate adenylyltransferase: sat (DVU_1295).
  L-Asparagine <=> L-Aspartate. ATP + L-Aspartate + L-Glutamine + H2O <=> AMP + Diphosphate + L-Asparagine + L-Glutamate (R00578, EC 6.3.5.4). Catalysed by asparagine synthase (glutamine-hydrolysing): DVUA0073, DVU_3014.
  (S)-Lactate <=> Pyruvate. (S)-Lactate + NAD+ <=> Pyruvate + NADH + H+ (R00703, EC 1.1.1.27). Catalysed by L-lactate dehydrogenase: ldh (DVU_0600).
  Ethanol <=> Acetaldehyde. Ethanol + NAD+ <=> Acetaldehyde + NADH + H+ (R00754, EC 1.1.1.1). Catalysed by alcohol dehydrogenase: DVU_2405.
  5-Phosphoribosylamine <=> 5-Phospho-alpha-D-ribose 1-diphosphate. 5-Phosphoribosylamine + Diphosphate + L-Glutamate <=> L-Glutamine + 5-Phospho-alpha-D-ribose 1-diphosphate + H2O (R01072, EC 2.4.2.14). Catalysed by amidophosphoribosyltransferase: purF (DVU_0161).
  L-Leucine <=> 4-Methyl-2-oxopentanoate. L-Leucine + 2-Oxoglutarate <=> 4-Methyl-2-oxopentanoate + L-Glutamate (R01090, EC 2.6.1.42). Catalysed by branched-chain amino acid aminotransferase: DVU_3047, ilvE.
  beta-D-Glucose <=> beta-D-Glucose 6-phosphate. ATP + beta-D-Glucose <=> ADP + beta-D-Glucose 6-phosphate (R01600, EC 2.7.1.2). Catalysed by glucokinase: DVU_1035.
  Apo-[acyl-carrier protein] <=> Acyl-carrier protein. CoA + Apo-[acyl-carrier protein] <=> Adenosine 3',5'-bisphosphate + Acyl-carrier protein (R01625, EC 2.7.8.7). Catalysed by holo-[acyl-carrier protein] synthase: acpS (DVU_1909).
  alpha-D-Glucose <=> alpha-D-Glucose 6-phosphate. ATP + alpha-D-Glucose <=> ADP + alpha-D-Glucose 6-phosphate (R01786, EC 2.7.1.2). Catalysed by glucokinase: DVU_1035.
  N-Acetylornithine <=> N-Acetyl-L-glutamate 5-semialdehyde. N-Acetylornithine + 2-Oxoglutarate <=> N-Acetyl-L-glutamate 5-semialdehyde + L-Glutamate (R02283, EC 2.6.1.11). Catalysed by acetylornithine/N-succinyldiaminopimelate aminotransferase: argD (DVU_2347).
  5-Phosphoribosylamine <=> 5'-Phosphoribosylglycinamide. ATP + 5-Phosphoribosylamine + Glycine <=> ADP + Orthophosphate + 5'-Phosphoribosylglycinamide (R04144, EC 6.3.4.13). Catalysed by phosphoribosylamine---glycine ligase: purD (DVU_0488).
  5'-Phosphoribosylglycinamide <=> 5'-Phosphoribosyl-N-formylglycinamide. 10-Formyltetrahydrofolate + 5'-Phosphoribosylglycinamide <=> Tetrahydrofolate + 5'-Phosphoribosyl-N-formylglycinamide (R04325, EC 2.1.2.2). Catalysed by phosphoribosylglycinamide formyltransferase 1: purN (DVU_0736).
  5'-Phosphoribosyl-N-formylglycinamide <=> 2-(Formamido)-N1-(5'-phosphoribosyl)acetamidine. ATP + 5'-Phosphoribosyl-N-formylglycinamide + L-Glutamine + H2O <=> ADP + Orthophosphate + 2-(Formamido)-N1-(5'-phosphoribosyl)acetamidine + L-Glutamate (R04463, EC 6.3.5.3). Catalysed by phosphoribosylformylglycinamidine synthase subunit PurQ / glutaminase: purQ; phosphoribosylformylglycinamidine synthase subunit PurSL: purL (DVU_3181).
  2-(Formamido)-N1-(5'-phosphoribosyl)acetamidine <=> Aminoimidazole ribotide. ATP + 2-(Formamido)-N1-(5'-phosphoribosyl)acetamidine <=> ADP + Orthophosphate + Aminoimidazole ribotide (R04208, EC 6.3.3.1). Catalysed by phosphoribosylformylglycinamidine cyclo-ligase: purM (DVU_1406).
  5-Carboxyamino-1-(5-phospho-D-ribosyl)imidazole <=> 1-(5-Phospho-D-ribosyl)-5-amino-4-imidazolecarboxylate (R07405, EC 5.4.99.18). Catalysed by 5-(carboxyamino)imidazole ribonucleotide mutase: purE (DVU_0487).
  1-(5-Phospho-D-ribosyl)-5-amino-4-imidazolecarboxylate <=> 1-(5'-Phosphoribosyl)-5-amino-4-(N-succinocarboxamide)-imidazole. ATP + 1-(5-Phospho-D-ribosyl)-5-amino-4-imidazolecarboxylate + L-Aspartate <=> ADP + Orthophosphate + 1-(5'-Phosphoribosyl)-5-amino-4-(N-succinocarboxamide)-imidazole (R04591, EC 6.3.2.6). Catalysed by phosphoribosylaminoimidazole-succinocarboxamide synthase: purC (DVU_0795).
  1-(5'-Phosphoribosyl)-5-amino-4-(N-succinocarboxamide)-imidazole <=> 1-(5'-Phosphoribosyl)-5-amino-4-imidazolecarboxamide. 1-(5'-Phosphoribosyl)-5-amino-4-(N-succinocarboxamide)-imidazole <=> Fumarate + 1-(5'-Phosphoribosyl)-5-amino-4-imidazolecarboxamide (R04559, EC 4.3.2.2). Catalysed by adenylosuccinate lyase: purB (DVU_2942).
  1-(5'-Phosphoribosyl)-5-amino-4-imidazolecarboxamide <=> 1-(5'-Phosphoribosyl)-5-formamido-4-imidazolecarboxamide. 10-Formyltetrahydrofolate + 1-(5'-Phosphoribosyl)-5-amino-4-imidazolecarboxamide <=> Tetrahydrofolate + 1-(5'-Phosphoribosyl)-5-formamido-4-imidazolecarboxamide (R04560, EC 2.1.2.3). Catalysed by phosphoribosylaminoimidazolecarboxamide formyltransferase / IMP cyclohydrolase: DVU_3206.
  5'-Phosphoribosylglycinamide <=> 5'-Phosphoribosyl-N-formylglycinamide. Formate + ATP + 5'-Phosphoribosylglycinamide <=> ADP + Orthophosphate + 5'-Phosphoribosyl-N-formylglycinamide (R06974, EC 6.3.1.21). Catalysed by phosphoribosylglycinamide formyltransferase 2: purT (DVU_0723).
  2-Octaprenyl-6-methoxy-1,4-benzoquinone <=> 2-Octaprenyl-3-methyl-6-methoxy-1,4-benzoquinone. 2-Octaprenyl-6-methoxy-1,4-benzoquinone + S-Adenosyl-L-methionine <=> 2-Octaprenyl-3-methyl-6-methoxy-1,4-benzoquinone + S-Adenosyl-L-homocysteine (R04990). Catalysed by demethylmenaquinone methyltransferase / 2-methoxy-6-polyprenyl-1,4-benzoquinol methylase: ubiE.
  UDP-glucose <=> D-Glucose 1-phosphate. UTP + D-Glucose 1-phosphate <=> Diphosphate + UDP-glucose (R00289, EC 2.7.7.9). Catalysed by UTP--glucose-1-phosphate uridylyltransferase: galU (DVU_1283), DVU_2322.
  Enzyme N6-(dihydrolipoyl)lysine + NAD+ <=> Enzyme N6-(lipoyl)lysine + NADH + H+ (R07618, EC 1.8.1.4). Catalysed by dihydrolipoyl dehydrogenase: lpdA.

## Other genes on the map
  plsX (DVU_1208): fatty acid/phospholipid synthesis protein PlsX [K03621; EC 2.3.1.274]
  DVU_3268: conserved hypothetical protein [K28013; EC 4.3.1.12]

## Modules complete in this genome
  Lysine biosynthesis, DAP aminotransferase pathway, aspartate => lysine (M00527)
  Valine/isoleucine biosynthesis, pyruvate => valine / 2-oxobutanoate => isoleucine (M00019)
  Cysteine biosynthesis, serine => cysteine (M00021)
  Tryptophan biosynthesis, chorismate => tryptophan (M00023)
  C10-C20 isoprenoid biosynthesis, bacteria (M00364)
  C5 isoprenoid biosynthesis, non-mevalonate pathway (M00096)
  Leucine biosynthesis, 2-oxoisovalerate => 2-oxoisocaproate (M00432)
  Heme biosynthesis, archaea, siroheme => heme (M00847)
  dTDP-L-Rha biosynthesis, Glc-1P => dTDP-L-Rha (M00793)

## Related pathways
  Glycolysis / Gluconeogenesis; Citrate cycle (TCA cycle); Pentose phosphate pathway; Ascorbate and aldarate metabolism; Ubiquinone and other terpenoid-quinone biosynthesis; Arginine biosynthesis; Purine metabolism; Alanine, aspartate and glutamate metabolism; Glycine, serine and threonine metabolism; Monobactam biosynthesis; Cysteine and methionine metabolism; Valine, leucine and isoleucine degradation; Valine, leucine and isoleucine biosynthesis; Lysine biosynthesis; Carbapenem biosynthesis; Histidine metabolism; Tryptophan metabolism; Phenylalanine, tyrosine and tryptophan biosynthesis; Novobiocin biosynthesis; Cyanoamino acid metabolism; Starch and sucrose metabolism; Streptomycin biosynthesis; Polyketide sugar unit biosynthesis; Acarbose and validamycin biosynthesis; Glycerophospholipid metabolism; Glyoxylate and dicarboxylate metabolism; Butanoate metabolism; Riboflavin metabolism; Pantothenate and CoA biosynthesis; Porphyrin metabolism; Terpenoid backbone biosynthesis
